KBase model GCF_000982715.1: Nitrogen metabolism
Organism: Rhodococcus aetherivorans
5 reactions and 10 genes.
The model file names no subsystems; reactions are grouped by the subsystem or pathway that their identifiers have in BiGG, VMH, KEGG or MetaCyc, so a group may be only a fragment of its pathway.

reaction | equation | compartment | EC | gene rule | PMID
rxn00568_c0: ammonium-hydroxide:NADP+ oxidoreductase | 3 NADH + 5 H+ + Nitrite => 2 H2O + 3 NAD + NH3 | cytosol | 1.6.6.-, 1.7.1.15, 1.7.1.4 | AAT18_RS16935 and AAT18_RS16940 and AAT18_RS26505 and AAT18_RS13655 and AAT18_RS13650 | -
rxn00102_c0: carbonate hydro-lyase (carbon-dioxide-forming) | H+ + H2CO3 <=> H2O + CO2 | cytosol | 4.2.1.1 | AAT18_RS03555 and AAT18_RS11160 | -
rxn03990_c0: nitric oxide, NAD(P)H2:oxygen oxidoreductase | NADH + 2 O2 + 2 NO <=> NAD + H+ + 2 Nitrate | cytosol | 1.14.12.17 | AAT18_RS25575 and AAT18_RS06600 and AAT18_RS19710 | -
rxn03991_c0: nitric oxide, NADPH2:oxygen oxidoreductase | NADPH + 2 O2 + 2 NO <=> NADP + H+ + 2 Nitrate | cytosol | 1.14.12.17 | AAT18_RS19710 and AAT18_RS25575 and AAT18_RS06600 | -
rxn00569_c0: Nitrite reductase (NAD(P)H) | 3 NADPH + 5 H+ + Nitrite => 2 H2O + 3 NADP + NH3 | cytosol | 1.7.1.4 | (AAT18_RS16940 and AAT18_RS13655) or (AAT18_RS16935 and AAT18_RS13650) | -